phaeogem Ectocarpus sp6 SP: superpathway of fermentation (Chlamydomonas reinhardtii)
Organism: Ectocarpus
4 reactions and 14 genes.

reaction | equation | compartment | EC | gene rule | PMID
ACETATEKIN-RXN: ATP:acetate phosphotransferase | ATP + acetate <-> ADP + acetyl phosphate | cytosol | - | Ecto_sp6_S_contig3_9023_1 | -
PHOSACETYLTRANS-RXN: Acetyl-CoA:orthophosphate acetyltransferase | phosphate + acetyl-CoA <-> acetyl phosphate + CoA | cytosol | - | (Ecto_sp6_S_contig75_16601_1) or (Ecto_sp6_S_contig71_16273_1) | -
ALCOHOL-DEHYDROG-RXN: alcohol dehydrogenase (NAD+) | ethanol + NAD+ <-> acetaldehyde + NADH + H+ | cytosol | - | (Ecto_sp6_S_contig13_2835_1) or (Ecto_sp6_S_contig309_9354_1 and Ecto_sp6_S_contig83_17520_1) or (Ecto_sp6_S_contig8_17237_1) or (Ecto_sp6_S_contig24_7471_1) or (Ecto_sp6_S_contig146_3846_1) or (Ecto_sp6_S_contig100_725_1) or (Ecto_sp6_S_contig8_17236_1) or (Ecto_sp6_S_contig5_13183_1) or (Ecto_sp6_S_contig8_17236_1 and Ecto_sp6_S_contig8_17237_1) | -
DLACTDEHYDROGNAD-RXN: (R)-Lactate:NAD+ oxidoreductase | (R)-lactate + NAD+ <-> pyruvate + NADH + H+ | cytosol | - | (Ecto_sp6_S_contig83_17530_1) or (Ecto_sp6_S_contig41_11872_1) | -